1-Acyl-sn-glycero-3-phosphoethanolamine (N-C14:0) metabolism (SMP0683279)

Organism: Sodalis glossinidius
Category: Metabolite Pathway / Metabolic
Propagated by homology from SMP0653278

Description
The metabolism of 1-Acyl-sn-glycero-3-phosphoethanolamine compounds represents a tightly coordinated sequence of biosynthetic and degradative processes that connect lipid metabolism with central carbon pathways such as glycolysis. The pathway typically begins with the formation of glycerol 3-phosphate, generated through the NADPH-dependent reduction of dihydroxyacetone phosphate (DHAP) by glycerol-3-phosphate dehydrogenase, linking the lipid pathway to glycolytic intermediates. This glycerol 3-phosphate then serves as a foundational scaffold for phospholipid biosynthesis. In the first acylation step, glycerol-3-phosphate acyltransferase transfers an acyl group from a corresponding acyl-CoA (such as lauroyl-, myristoyl-, or palmitoyl-CoA) to the sn-1 position, producing a lysophosphatidic acid (LysoPA) species. A second acyl chain, typically unsaturated, is added at the sn-2 position by 1-acylglycerol-3-phosphate O-acyltransferase, forming a fully acylated phosphatidic acid (PA). This PA is then activated by CDP-diglyceride synthetase using cytidine triphosphate (CTP) to yield CDP-diacylglycerol (CDP-DG), a key intermediate in the biosynthesis of phospholipids. Through the action of phosphatidylserine synthase, L-serine is incorporated to form phosphatidylserine (PS), which is subsequently decarboxylated by phosphatidylserine decarboxylase to produce phosphatidylethanolamine (PE). This PE can then undergo N-acylation of its ethanolamine headgroup, catalyzed by phospholipase A1, which transfers an additional acyl group (often saturated) from an acyl-CoA to form 1-Acyl-sn-glycero-3-phosphoethanolamine (N-acyl-PE). At this point, the N-acyl-PE molecule may function as a membrane-associated signaling or structural lipid. However, it can also be routed back into central metabolism. Glycerophosphoryl diester phosphodiesterase hydrolyzes the compound to yield 1-acyl-sn-glycerol 3-phosphate, ethanolamine, and a proton. The liberated ethanolamine is further catabolized by ethanolamine ammonia-lyase, which converts it into acetaldehyde and ammonia. Acetaldehyde is then oxidized by acetaldehyde dehydrogenase in the presence of NAD⁺ and Coenzyme A to form acetyl-CoA, a core metabolic intermediate that feeds directly into the TCA cycle or glycolysis via the acetyl-CoA.